Pathway: Pentose and glucuronate interconversions - Nocardia farcinica NCTC11134
KEGG pathway nfr00040
Organism: Nocardia farcinica NCTC11134 (Prokaryotes > Bacteria > Actinomycetota > Nocardia)
Derived from the reference map by orthology, which does not show that the pathway is active here.
Only part of this genome's gene assignments is listed here.
Class: Metabolism > Carbohydrate metabolism

Reactions:
UDP-glucose <=> UDP-glucuronate. UDP-glucose + H2O + 2 NAD+ <=> UDP-glucuronate + 2 NADH + 2 H+ (R00286, EC 1.1.1.22). Catalysed by UDPglucose 6-dehydrogenase: ywqF (ERS450000_04443).
D-Glucose 1-phosphate => UDP-glucose. UTP + D-Glucose 1-phosphate <=> Diphosphate + UDP-glucose (R00289, EC 2.7.7.9). Catalysed by UTP--glucose-1-phosphate uridylyltransferase: gtaB_1 (ERS450000_02335), gtaB_2 (ERS450000_04951).
L-Xylulose <=> L-Xylulose 1-phosphate. ATP + L-Xylulose <=> ADP + L-Xylulose 1-phosphate (R01902, EC 2.7.1.5). Catalysed by rhamnulokinase: rhaB (ERS450000_00783).
L-Xylulose <=> L-Lyxose (R01906, EC 5.3.1.-). Catalysed by L-rhamnose isomerase / sugar isomerase: xylA (ERS450000_00785).
2,5-Dioxopentanoate => 2-Oxoglutarate. 2,5-Dioxopentanoate + NADP+ + H2O <=> 2-Oxoglutarate + NADPH + H+ (R00264, EC 1.2.1.26). Catalysed by 2,5-dioxopentanoate dehydrogenase: aldH (ERS450000_00547).
D-Ribulose 5-phosphate <=> D-Xylulose 5-phosphate (R01529, EC 5.1.3.1). Catalysed by ribulose-phosphate 3-epimerase: rpe (ERS450000_00453).
D-Ribulose 1-phosphate <=> Glycerone phosphate + Glycolaldehyde (R12696, EC 4.1.2.17). Catalysed by L-fuculose-phosphate aldolase: fucA (ERS450000_01028).
L-Ribulose 5-phosphate <=> D-Xylulose 5-phosphate (R05850, EC 5.1.3.4). Catalysed by L-ribulose-5-phosphate 4-epimerase: ERS450000_02955.
